A KEGG organism pathway
Organism: Chlamydia trachomatis L2/434/Bu (Prokaryotes > Bacteria > Chlamydiota > Chlamydia)
The steps and any description are KEGG's general ones. This genome's genes are matched to them by orthology.

## Reactions
  4-Hydroxybenzoate + all-trans-Polyprenyl diphosphate => 4-Hydroxy-3-polyprenylbenzoate. all-trans-Polyprenyl diphosphate + 4-Hydroxybenzoate <=> 4-Hydroxy-3-polyprenylbenzoate + Diphosphate (R05000, EC 2.5.1.39). Catalysed by 4-hydroxybenzoate polyprenyltransferase: ubiA (CTL0471).
  2-Methoxy-6-all-trans-polyprenyl-1,4-benzoquinol => 5-Methoxy-2-methyl-3-(all-trans-polyprenyl)benzene-1,4-diol. S-Adenosyl-L-methionine + 2-Methoxy-6-all-trans-polyprenyl-1,4-benzoquinol <=> S-Adenosyl-L-homocysteine + 5-Methoxy-2-methyl-3-(all-trans-polyprenyl)benzene-1,4-diol (R09737, EC 2.1.1.201). Catalysed by demethylmenaquinone methyltransferase / 2-methoxy-6-polyprenyl-1,4-benzoquinol methylase: ubiE (CTL0687).
  Demethylmenaquinol => Menaquinol. Demethylmenaquinol + S-Adenosyl-L-methionine <=> Menaquinol + S-Adenosyl-L-homocysteine (R09736, EC 2.1.1.163). Catalysed by demethylmenaquinone methyltransferase / 2-methoxy-6-polyprenyl-1,4-benzoquinol methylase: ubiE.
  4-Hydroxy-3-polyprenylbenzoate => 2-Polyprenylphenol. 2-Polyprenylphenol + CO2 <=> 4-Hydroxy-3-polyprenylbenzoate (R04985, EC 4.1.1.98). Catalysed by flavin prenyltransferase: CTL0472.
  3-[(1-Carboxyvinyl)oxy]benzoate => 6-Amino-6-deoxyfutalosine. S-Adenosyl-L-methionine + 3-[(1-Carboxyvinyl)oxy]benzoate + H2O <=> 6-Amino-6-deoxyfutalosine + L-Methionine + HCO3- (R10667, EC 2.5.1.120). Catalysed by aminodeoxyfutalosine synthase: CTL0685.
  Dehypoxanthine futalosine => Cyclic dehypoxanthine futalosine. Dehypoxanthine futalosine + S-Adenosyl-L-methionine <=> Cyclic dehypoxanthine futalosine + 5'-Deoxyadenosine + L-Methionine (R08588, EC 1.21.98.1). Catalysed by cyclic dehypoxanthinyl futalosine synthase: CTL0136.
  2-Polyprenyl-6-methoxy-1,4-benzoquinone + S-Adenosyl-L-methionine <=> 2-Polyprenyl-3-methyl-6-methoxy-1,4-benzoquinone + S-Adenosyl-L-homocysteine (R08774). Catalysed by demethylmenaquinone methyltransferase / 2-methoxy-6-polyprenyl-1,4-benzoquinol methylase: ubiE.

This pathway is Ubiquinone and other terpenoid-quinone biosynthesis - Chlamydia trachomatis L2/434/Bu.
KEGG pathway ctb00130
Class: Metabolism > Metabolism of cofactors and vitamins

Ubiquinone (UQ), also called coenzyme Q, and plastoquinone (PQ) are electron carriers in oxidative phosphorylation and photosynthesis, respectively. The quinoid nucleus of ubiquinone is derived from the shikimate pathway; 4-hydroxybenzoate is directly formed from chorismate in bacteria, while it can be formed from either chorismate or tyrosine in yeast. The following biosynthesis of terpenoid moiety involves reactions of prenylation, decarboxylation, and three hydroxylations alternating with three methylations. The order of these reactions are somewhat different between bacteria and yeast. Phylloquinone (vitamin K1), menaquinone (vitamin K2), and tocopherol (vitamin E) are fat-soluble vitamins. Phylloquinone is a compound present in all photosynthetic plants serving as a cofactor for photosystem I-mediated electron transport. Menaquinone is an obligatory component of the electron-transfer pathway in bacteria.
